One subsystem of FNED7-bin-5_model_KBase_model (celawson87/reverseEcology), a genome-scale metabolic model of an organism or community that the file does not name: 13 reactions and 18 genes.
The model file names no subsystems; reactions are grouped by the subsystem or pathway that their identifiers have in BiGG, VMH, KEGG or MetaCyc, so a group may be only a fragment of its pathway.

- ATP + L-Glutamate ⇌ ADP + L-Glutamyl 5-phosphate in the cytosol_0. ATP:L-glutamate 5-phosphotransferase (EC 2.7.2.11), encoded by FNED7-bin-5.genome.CDS.1621 or FNED7-bin-5.genome.CDS.900.
- Acetyl-CoA + L-Glutamate → CoA + H+ + N-Acetyl-L-glutamate in the cytosol_0. Acetyl-CoA:L-glutamate N-acetyltransferase (EC 2.3.1.1), encoded by FNED7-bin-5.genome.CDS.1510 or FNED7-bin-5.genome.CDS.1509 or FNED7-bin-5.genome.CDS.2126.
- L-Glutamate5-semialdehyde → H2O + H+ + 1-Pyrroline-5-carboxylate in the cytosol_0. L-glutamate 5-semialdehyde dehydratase (spontaneous), encoded by unknown gene.
- NADP + L-Proline ⇌ NADPH + 2 H+ + 1-Pyrroline-5-carboxylate in the cytosol_0. L-Proline:NADP+ 5-oxidoreductase (EC 1.5.1.2), encoded by FNED7-bin-5.genome.CDS.1971 or FNED7-bin-5.genome.CDS.1746.
- NAD + L-Proline ⇌ NADH + 2 H+ + 1-Pyrroline-5-carboxylate in the cytosol_0. L-Proline:NAD+ 5-oxidoreductase (EC 1.5.1.2), encoded by FNED7-bin-5.genome.CDS.1746 or FNED7-bin-5.genome.CDS.1971.
- H2O + NADP + gamma-glutamyl-gamma-butyraldehyde → NADPH + 2 H+ + gamma-Glutamyl-GABA in the cytosol_0. gamma-glutamyl-gamma aminobutyric acid dehydrogenase (EC 1.2.1.-), encoded by FNED7-bin-5.genome.CDS.1522.
- Carbamoylphosphate + N-Acetylornithine → Phosphate + H+ + N-Acetyl-L-citrulline in the cytosol_0. carbamoyl-phosphate:N2-acetyl-L-ornithine carbamoyltransferase (EC 2.1.3.9), encoded by FNED7-bin-5.genome.CDS.2072 or FNED7-bin-5.genome.CDS.2071.
- H2O + NADP + 4-Aminobutanal → NADPH + 2 H+ + GABA in the cytosol_0. 4-Aminobutyraldehyde:NAD+ oxidoreductase (EC 1.2.1.3), encoded by FNED7-bin-5.genome.CDS.1215 or FNED7-bin-5.genome.CDS.2260 or FNED7-bin-5.genome.CDS.1810.
- L-Arginine + GABA ⇌ Ornithine + 4-Guanidinobutanoate in the cytosol_0. L Arginine 4 aminobutanoate amidinotransferase (EC 2.1.4.1), encoded by FNED7-bin-5.genome.CDS.2070.
- Ornithine + H+ → CO2 + Putrescine in the cytosol_0. L ornithine carboxy lyase putrescine forming (EC 4.1.1.17), encoded by FNED7-bin-5.genome.CDS.1388.
- Ornithine + Carbamoylphosphate → Phosphate + H+ + Citrulline in the cytosol_0. Carbamoyl-phosphate:L-ornithine carbamoyltransferase (EC 2.1.3.3), encoded by FNED7-bin-5.genome.CDS.1591 or FNED7-bin-5.genome.CDS.1714.
- H2O + NAD + 4-Aminobutanal → NADH + 2 H+ + GABA in the cytosol_0. 4-aminobutanal:NAD+ 1-oxidoreductase (EC 1.2.1.-, 1.2.1.19, 1.2.1.3), encoded by ((FNED7-bin-5.genome.CDS.1810 or FNED7-bin-5.genome.CDS.2260 or FNED7-bin-5.genome.CDS.1215)) or ((FNED7-bin-5.genome.CDS.2322)) or ((FNED7-bin-5.genome.CDS.1522)).
- H2O + NAD + gamma-glutamyl-gamma-butyraldehyde → NADH + 2 H+ + gamma-Glutamyl-GABA in the cytosol_0. rxn05126 (EC 1.2.1.-), encoded by FNED7-bin-5.genome.CDS.1522.

Genes: FNED7-bin-5.genome.CDS.1621, FNED7-bin-5.genome.CDS.900, FNED7-bin-5.genome.CDS.1510, FNED7-bin-5.genome.CDS.1509, FNED7-bin-5.genome.CDS.2126, FNED7-bin-5.genome.CDS.1388, FNED7-bin-5.genome.CDS.1522, FNED7-bin-5.genome.CDS.1971, FNED7-bin-5.genome.CDS.1746, FNED7-bin-5.genome.CDS.2072, FNED7-bin-5.genome.CDS.2071, FNED7-bin-5.genome.CDS.2070, FNED7-bin-5.genome.CDS.1215, FNED7-bin-5.genome.CDS.2260, FNED7-bin-5.genome.CDS.1810, FNED7-bin-5.genome.CDS.2322, FNED7-bin-5.genome.CDS.1591, FNED7-bin-5.genome.CDS.1714

Subsystem: Arginine and proline metabolism